model_updatedBiggDatabase (BioSystemsUM/bit-analysis): Transport (part 3 of 3)
Organism: an organism or community that the file does not name
352 reactions and 74 genes.
The model file names no subsystems; reactions are grouped by the subsystem or pathway that their identifiers have in BiGG, VMH, KEGG or MetaCyc, so a group may be only a fragment of its pathway.

- val L p L-Valine [periplasm] + atp c ATP C10H12N5O13P3 [cytosol] + h2o c H2O H2O [cytosol] => pi c Phosphate [cytosol] + adp c ADP C10H12N5O10P2 [cytosol] + h c H+ [cytosol] + val L c L-Valine [cytosol]. atp c+h2o c+val L p→adp c+h c+pi c+val L c, no gene assigned.
- 3pg cx 3-Phospho-D-glycerate [carboxyzome] => 3pg c 3-Phospho-D-glycerate [cytosol]. 3pg cx→3pg c, no gene assigned.
- no3 e Nitrate [extracellular space] <=> no3 p Nitrate [periplasm]. no3 e⇌no3 p, no gene assigned.
- no3 p Nitrate [periplasm] + atp c ATP C10H12N5O13P3 [cytosol] + h2o c H2O H2O [cytosol] => pi c Phosphate [cytosol] + adp c ADP C10H12N5O10P2 [cytosol] + h c H+ [cytosol] + no3 c Nitrate [cytosol]. atp c+h2o c+no3 p→adp c+h c+no3 c+pi c (EC 3.6.3.26), no gene assigned.
- atp c ATP C10H12N5O13P3 [cytosol] + h2o c H2O H2O [cytosol] + pa180 c 1,2-dioctadecanoyl-sn-glycerol 3-phosphate [cytosol] => pi c Phosphate [cytosol] + adp c ADP C10H12N5O10P2 [cytosol] + h c H+ [cytosol] + pa180 p 1,2-dioctadecanoyl-sn-glycerol 3-phosphate [periplasm]. atp c+h2o c+pa180 c→adp c+h c+pi c+pa180 p, encoded by NP_217454.
- pa181 c 1,2-dioctadec-11-enoyl-sn-glycerol 3-phosphate [cytosol] + atp c ATP C10H12N5O13P3 [cytosol] + h2o c H2O H2O [cytosol] => pi c Phosphate [cytosol] + adp c ADP C10H12N5O10P2 [cytosol] + h c H+ [cytosol] + pa181 p 1,2-dioctadec-11-enoyl-sn-glycerol 3-phosphate [periplasm]. atp c+h2o c+pa181 c→adp c+h c+pi c+pa181 p, encoded by NP_217454.
- photon590 e Photon (580nm-600nm) [extracellular space] <=> photon590_e_Photon (580nm-600nm)_Z [outside]. photon590_e⇌, no gene assigned.
- udcpp p Undecaprenyl phosphate [periplasm] => udcpp c Undecaprenyl phosphate [cytosol]. udcpp p→udcpp c, no gene assigned.
- 5mdru1p c 5-Methylthio-5-deoxy-D-ribulose 1-phosphate [cytosol] => 5mdru1p_c_5-Methylthio-5-deoxy-D-ribulose 1-phosphate_C6H11O7PS [outside]. 5mdru1p_c⇌, no gene assigned.
- 5mdru1p c 5-Methylthio-5-deoxy-D-ribulose 1-phosphate [cytosol] => 5mdru1p_e_5-Methylthio-5-deoxy-D-ribulose 1-phosphate [extracellular space]. 5mdru1p c→5mdru1p e, no gene assigned.
- hco3 e Bicarbonate [extracellular space] <=> hco3 p Bicarbonate [periplasm]. hco3 e⇌hco3 p, no gene assigned.
- hco3 p Bicarbonate [periplasm] + atp c ATP C10H12N5O13P3 [cytosol] + h2o c H2O H2O [cytosol] => pi c Phosphate [cytosol] + adp c ADP C10H12N5O10P2 [cytosol] + h c H+ [cytosol] + hco3 c Bicarbonate [cytosol]. atp c+h2o c+hco3 p→adp c+h c+hco3 c+pi c, no gene assigned.
- hco3 c Bicarbonate [cytosol] => hco3 cx Bicarbonate [carboxyzome]. hco3 c→hco3 cx, no gene assigned.
- na1 p Sodium [periplasm] + hco3 p Bicarbonate [periplasm] <=> na1 c Sodium [cytosol] + hco3 c Bicarbonate [cytosol]. na1 p+hco3 p⇌hco3 c+na1 c, encoded by YP_177778.
- hco3 c Bicarbonate [cytosol] => hco3 x Bicarbonate [peroxisome/glyoxysome]. hco3 c→hco3 x, no gene assigned.
- elco e Cathode (Oxidized) [extracellular space] => elco_e_Cathode (Oxidized)_X [outside]. elco_e⇌, no gene assigned.
- 5drib c 5'-deoxyribose [cytosol] => 5drib e 5'-deoxyribose [extracellular space]. 5drib c→5drib e, no gene assigned.
- isetac p Isethionic acid [periplasm] + atp c ATP C10H12N5O13P3 [cytosol] + h2o c H2O H2O [cytosol] => pi c Phosphate [cytosol] + adp c ADP C10H12N5O10P2 [cytosol] + h c H+ [cytosol] + isetac c Isethionic acid [cytosol]. atp c+h2o c+isetac p→adp c+h c+isetac c+pi c, no gene assigned.
- lys L e L-Lysine [extracellular space] <=> lys L p L-Lysine [periplasm]. lys L e⇌lys L p, no gene assigned.
- lys L p L-Lysine [periplasm] + atp c ATP C10H12N5O13P3 [cytosol] + h2o c H2O H2O [cytosol] => pi c Phosphate [cytosol] + adp c ADP C10H12N5O10P2 [cytosol] + h c H+ [cytosol] + lys L c L-Lysine [cytosol]. atp c+h2o c+lys L p→adp c+h c+lys L c+pi c (EC 3.6.3.21), no gene assigned.
- atp c ATP C10H12N5O13P3 [cytosol] + h2o c H2O H2O [cytosol] + pa160 c 1,2-dihexadecanoyl-sn-glycerol 3-phosphate [cytosol] => pi c Phosphate [cytosol] + adp c ADP C10H12N5O10P2 [cytosol] + h c H+ [cytosol] + pa160 p 1,2-dihexadecanoyl-sn-glycerol 3-phosphate [periplasm]. atp c+h2o c+pa160 c→adp c+h c+pi c+pa160 p, encoded by NP_217454.
- fe2 e Fe2+ mitochondria [extracellular space] <=> fe2_e_Fe2+ mitochondria_Fe [outside]. fe2_e⇌, no gene assigned.
- 4hba e 4-Hydroxy-benzyl alcohol [extracellular space] => 4hba_e_4-Hydroxy-benzyl alcohol_C7H8O2 [outside]. 4hba_e⇌, no gene assigned.
- gm1lipb e 4-Amino-4-deoxy-L-arabinose modified core oligosaccharide lipid B (G. metallireducens, variant 1) [extracellular space] => gm1lipb_e_4-Amino-4-deoxy-L-arabinose modified core oligosaccharide lipid B (G. metallireducens, variant 1)_C128H227N3O63P2 [outside]. gm1lipb_e⇌, no gene assigned.
- photon690 e Photon (680nm-700nm) [extracellular space] + cholphya c Chlorophyll a [cytosol] => 0.9 chla qy1 exc c Photosystem I excited chlorophyll A, Qy band (long wavelength) [cytosol] + 0.1 chla qy2 exc c Photosystem II excited chlorophyll A, Qy band (long wavelength) [cytosol]. cholphya c+photon690 e→0.9chla qy1 exc c+0.1chla qy2 exc c, no gene assigned.
- h2o e H2O H2O [extracellular space] <=> h2o_e_H2O H2O_H2O [outside]. h2o_e⇌, no gene assigned.
- atp c ATP C10H12N5O13P3 [cytosol] + h2o c H2O H2O [cytosol] + cro4 p Chromate [periplasm] => pi c Phosphate [cytosol] + adp c ADP C10H12N5O10P2 [cytosol] + h c H+ [cytosol] + cro4 c Chromate [cytosol]. atp c+h2o c+cro4 p→adp c+h c+pi c+cro4 c, no gene assigned.
- tsul p Thiosulfate [periplasm] + atp c ATP C10H12N5O13P3 [cytosol] + h2o c H2O H2O [cytosol] => pi c Phosphate [cytosol] + adp c ADP C10H12N5O10P2 [cytosol] + h c H+ [cytosol] + tsul c Thiosulfate [cytosol]. atp c+h2o c+tsul p→adp c+h c+pi c+tsul c (EC 3.6.3.25), no gene assigned.
- kdo2lipid4 c KDO(2)-lipid IV(A) [cytosol] + atp c ATP C10H12N5O13P3 [cytosol] + h2o c H2O H2O [cytosol] => pi c Phosphate [cytosol] + adp c ADP C10H12N5O10P2 [cytosol] + h c H+ [cytosol] + kdo2lipid4 p KDO(2)-lipid IV(A) [periplasm]. atp c+h2o c+kdo2lipid4 c→adp c+h c+pi c+kdo2lipid4 p, encoded by NP_217454.
- atp c ATP C10H12N5O13P3 [cytosol] + h2o c H2O H2O [cytosol] + kdo2lipid4 p KDO(2)-lipid IV(A) [periplasm] => pi c Phosphate [cytosol] + adp c ADP C10H12N5O10P2 [cytosol] + h c H+ [cytosol] + kdo2lipid4 e KDO(2)-lipid IV(A) [extracellular space]. atp c+h2o c+kdo2lipid4 p→adp c+h c+pi c+kdo2lipid4 e, no gene assigned.
- kdo2lipid4 e KDO(2)-lipid IV(A) [extracellular space] => kdo2lipid4_e_KDO(2)-lipid IV(A)_C84H148N2O37P2 [outside]. kdo2lipid4_e⇌, no gene assigned.
- o2 p O2 O2 [periplasm] <=> o2 c O2 O2 [cytosol]. o2 p⇌o2 c, no gene assigned.
- isetac e Isethionic acid [extracellular space] => isetac_e_Isethionic acid_C2H5O4S [outside]. isetac_e⇌, no gene assigned.
- n2 p Nitrogen [periplasm] <=> n2 c Nitrogen [cytosol]. n2 p⇌n2 c, no gene assigned.
- mg2 e Magnesium [extracellular space] <=> mg2 p Magnesium [periplasm]. mg2 e⇌mg2 p, encoded by NP_214945.
- mg2 p Magnesium [periplasm] + atp c ATP C10H12N5O13P3 [cytosol] + h2o c H2O H2O [cytosol] => mg2 c Magnesium [cytosol] + pi c Phosphate [cytosol] + adp c ADP C10H12N5O10P2 [cytosol] + h c H+ [cytosol]. atp c+h2o c+mg2 p→adp c+h c+mg2 c+pi c (EC 3.6.3.2), encoded by (NP_216061 and NP_216835) or NP_216848 or NP_216061.
- rb15bp c D-Ribulose 1,5-bisphosphate [cytosol] <=> rb15bp_x_D-Ribulose 1,5-bisphosphate [peroxisome/glyoxysome]. rb15bp c⇌rb15bp x, no gene assigned.
- pa141 c 1,2-ditetradec-7-enoyl-sn-glycerol 3-phosphate [cytosol] + atp c ATP C10H12N5O13P3 [cytosol] + h2o c H2O H2O [cytosol] => pi c Phosphate [cytosol] + adp c ADP C10H12N5O10P2 [cytosol] + h c H+ [cytosol] + pa141 p 1,2-ditetradec-7-enoyl-sn-glycerol 3-phosphate [periplasm]. atp c+h2o c+pa141 c→adp c+h c+pi c+pa141 p, encoded by NP_217454.
- ca2 e Calcium [extracellular space] <=> ca2 p Calcium [periplasm]. ca2 e⇌ca2 p (EC 3.6.3.8), no gene assigned.
- ca2 p Calcium [periplasm] + atp c ATP C10H12N5O13P3 [cytosol] + h2o c H2O H2O [cytosol] => pi c Phosphate [cytosol] + adp c ADP C10H12N5O10P2 [cytosol] + h c H+ [cytosol] + ca2 c Calcium [cytosol]. atp c+h2o c+ca2 p→adp c+ca2 c+h c+pi c (EC 3.6.3.8), encoded by NP_215622 or NP_216848.
- ca2 c Calcium [cytosol] + atp c ATP C10H12N5O13P3 [cytosol] + h2o c H2O H2O [cytosol] => pi c Phosphate [cytosol] + adp c ADP C10H12N5O10P2 [cytosol] + h c H+ [cytosol] + ca2 p Calcium [periplasm]. atp c+ca2 c+h2o c→adp c+h c+pi c+ca2 p (EC 3.6.3.8), no gene assigned.
- pa140 c 1,2-ditetradecanoyl-sn-glycerol 3-phosphate [cytosol] + atp c ATP C10H12N5O13P3 [cytosol] + h2o c H2O H2O [cytosol] => pi c Phosphate [cytosol] + adp c ADP C10H12N5O10P2 [cytosol] + h c H+ [cytosol] + pa140 p 1,2-ditetradecanoyl-sn-glycerol 3-phosphate [periplasm]. atp c+h2o c+pa140 c→adp c+h c+pi c+pa140 p, encoded by NP_217454.
- photon510 e Photon (500nm-520nm) [extracellular space] <=> photon510_e_Photon (500nm-520nm)_Z [outside]. photon510_e⇌, no gene assigned.
- photon570 e Photon (560nm-580nm) [extracellular space] + phycy c (3Z)-Phycocyanobilin [cytosol] => phycy exc c Excited phycocyanin [cytosol]. phycy c+photon570 e→phycy exc c, no gene assigned.
- pe180 c Phosphatidylethanolamine (dioctadecanoyl, n-C18:0) [cytosol] + atp c ATP C10H12N5O13P3 [cytosol] + h2o c H2O H2O [cytosol] => pi c Phosphate [cytosol] + adp c ADP C10H12N5O10P2 [cytosol] + pe180 p Phosphatidylethanolamine (dioctadecanoyl, n-C18:0) [periplasm] + h c H+ [cytosol]. atp c+h2o c+pe180 c→adp c+h c+pi c+pe180 p, encoded by NP_217454.
- pe181 c Phosphatidylethanolamine (dioctadec-11-enoyl, n-C18:1) [cytosol] + atp c ATP C10H12N5O13P3 [cytosol] + h2o c H2O H2O [cytosol] => pi c Phosphate [cytosol] + adp c ADP C10H12N5O10P2 [cytosol] + h c H+ [cytosol] + pe181 p Phosphatidylethanolamine (dioctadec-11-enoyl, n-C18:1) [periplasm]. atp c+h2o c+pe181 c→adp c+h c+pi c+pe181 p, encoded by NP_217454.
- 0.08 zeax c Zeaxanthin [cytosol] + photon470 e Photon (460nm-480nm) [extracellular space] + 0.92 caro c Beta-Carotene [cytosol] => 0.08 zeax exc c Zeaxanthin (excited) [cytosol] + 0.92 bcaro exc c Excited beta-carotene [cytosol]. 0.92caro c+0.08zeax c+photon470 e→0.92bcaro exc c+0.08zeax exc c, no gene assigned.
- succ e Succinate [extracellular space] <=> succ p Succinate [periplasm]. succ e⇌succ p, no gene assigned.
- atp c ATP C10H12N5O13P3 [cytosol] + h2o c H2O H2O [cytosol] + gm1lipa p 4-Amino-4-deoxy-L-arabinose modified core oligosaccharide lipid A (G. metallireducens, variant 1) [periplasm] => pi c Phosphate [cytosol] + adp c ADP C10H12N5O10P2 [cytosol] + h c H+ [cytosol] + gm1lipa e 4-Amino-4-deoxy-L-arabinose modified core oligosaccharide lipid A (G. metallireducens, variant 1) [extracellular space]. atp c+h2o c+gm1lipa p→adp c+h c+pi c+gm1lipa e, no gene assigned.
- gm1lipa e 4-Amino-4-deoxy-L-arabinose modified core oligosaccharide lipid A (G. metallireducens, variant 1) [extracellular space] => gm1lipa_e_4-Amino-4-deoxy-L-arabinose modified core oligosaccharide lipid A (G. metallireducens, variant 1)_C142H253N3O65P2 [outside]. gm1lipa_e⇌, no gene assigned.
- atp c ATP C10H12N5O13P3 [cytosol] + h2o c H2O H2O [cytosol] + ile L p L-Isoleucine [periplasm] => pi c Phosphate [cytosol] + adp c ADP C10H12N5O10P2 [cytosol] + h c H+ [cytosol] + ile L c L-Isoleucine [cytosol]. atp c+h2o c+ile L p→adp c+h c+ile L c+pi c, no gene assigned.
- colipacy_p_O-antigen bound to core oligosaccharide lipid A (Synechococcus elongatus 7942) [periplasm] + atp c ATP C10H12N5O13P3 [cytosol] + h2o c H2O H2O [cytosol] => pi c Phosphate [cytosol] + adp c ADP C10H12N5O10P2 [cytosol] + h c H+ [cytosol] + colipacy_e_O-antigen bound to core oligosaccharide lipid A (Synechococcus elongatus 7942) [extracellular space]. atp c+h2o c+colipacy p→adp c+h c+pi c+colipacy e, no gene assigned.
- photon610 e Photon (600nm-620nm) [extracellular space] + phycy c (3Z)-Phycocyanobilin [cytosol] => phycy exc c Excited phycocyanin [cytosol]. phycy c+photon610 e→phycy exc c, no gene assigned.
- pa161 c 1,2-dihexadec-9-enoyl-sn-glycerol 3-phosphate [cytosol] + atp c ATP C10H12N5O13P3 [cytosol] + h2o c H2O H2O [cytosol] => pi c Phosphate [cytosol] + adp c ADP C10H12N5O10P2 [cytosol] + h c H+ [cytosol] + pa161 p 1,2-dihexadec-9-enoyl-sn-glycerol 3-phosphate [periplasm]. atp c+h2o c+pa161 c→adp c+h c+pi c+pa161 p, encoded by NP_217454.
- h2 p Hydrogen [periplasm] <=> h2 c Hydrogen [cytosol]. h2 p⇌h2 c, no gene assigned.
- cresol c 4-Cresol [cytosol] => cresol e 4-Cresol [extracellular space]. cresol c→cresol e, no gene assigned.
- mobd e Molybdate [extracellular space] <=> mobd p Molybdate [periplasm]. mobd e⇌mobd p, no gene assigned.
- atp c ATP C10H12N5O13P3 [cytosol] + h2o c H2O H2O [cytosol] + mobd p Molybdate [periplasm] => pi c Phosphate [cytosol] + adp c ADP C10H12N5O10P2 [cytosol] + h c H+ [cytosol] + mobd c Molybdate [cytosol]. atp c+h2o c+mobd p→adp c+h c+mobd c+pi c (EC 3.6.3.29), no gene assigned.
- rb15bp c D-Ribulose 1,5-bisphosphate [cytosol] => rb15bp cx D-Ribulose 1,5-bisphosphate [carboxyzome]. rb15bp c→rb15bp cx, no gene assigned.
- atp c ATP C10H12N5O13P3 [cytosol] + h2o c H2O H2O [cytosol] + feche_e_Iron chelate [extracellular space] => pi c Phosphate [cytosol] + adp c ADP C10H12N5O10P2 [cytosol] + h c H+ [cytosol] + feche_c_Iron chelate [cytosol]. atp c+h2o c+feche e→adp c+h c+pi c+feche c, no gene assigned.
- glycogen c Glycogen C6H10O5 [cytosol] => glycogen_c_Glycogen C6H10O5_C6H10O5 [outside]. glycogen_c⇌, no gene assigned. Closed in the default model.
- uLa4n c Undecaprenyl phosphate-4-amino-4-deoxy-L-arabinose [cytosol] => uLa4n p Undecaprenyl phosphate-4-amino-4-deoxy-L-arabinose [periplasm]. uLa4n c→uLa4n p, no gene assigned.
- taur e Taurine C2H7NO3S [extracellular space] => taur_e_Taurine C2H7NO3S_C2H7NO3S [outside]. taur_e⇌, no gene assigned.
- o2 l O2 O2 [lysosome] <=> o2 c O2 O2 [cytosol]. o2 l⇌o2 c, no gene assigned.
- co2 e CO2 CO2 [extracellular space] <=> co2_e_CO2 CO2_CO2 [outside]. co2_e⇌, no gene assigned.
- amylose c Amylose HR [outside] => amylose c Amylose [cytosol]. amylose_c⇌, no gene assigned.
- photon670 e Photon (660nm-680nm) [extracellular space] <=> photon670_e_Photon (660nm-680nm)_Z [outside]. photon670_e⇌, no gene assigned.
- ppco p Periplasmic cytochromes c type oxidized [periplasm] + omclr e Outer Membrane Cytochrome c type reduced 1(low potential) [extracellular space] => ppcr p Periplasmic cytochromes c type - reduced [periplasm] + omclo e Outer Membrane Cytochrome c type oxidized (low potential) [extracellular space]. omclr e+ppco p→omclo e+ppcr p, no gene assigned.
- h2o p H2O H2O [periplasm] <=> h2o c H2O H2O [cytosol]. h2o p⇌h2o c, no gene assigned.
- pg181 c Phosphatidylglycerol (dioctadec-11-enoyl, n-C18:1) [cytosol] + atp c ATP C10H12N5O13P3 [cytosol] + h2o c H2O H2O [cytosol] => pi c Phosphate [cytosol] + adp c ADP C10H12N5O10P2 [cytosol] + h c H+ [cytosol] + pg181 p Phosphatidylglycerol (dioctadec-11-enoyl, n-C18:1) [periplasm]. atp c+h2o c+pg181 c→adp c+h c+pi c+pg181 p, encoded by NP_217454.
- 3mb e 3-Methylbutanoic acid [extracellular space] => 3mb_e_3-Methylbutanoic acid_C5H9O2 [outside]. 3mb_e⇌, no gene assigned.
- ps140 c Phosphatidylserine (ditetradecanoyl, n-C14:0) [cytosol] + atp c ATP C10H12N5O13P3 [cytosol] + h2o c H2O H2O [cytosol] => pi c Phosphate [cytosol] + adp c ADP C10H12N5O10P2 [cytosol] + h c H+ [cytosol] + ps140 p Phosphatidylserine (ditetradecanoyl, n-C14:0) [periplasm]. atp c+h2o c+ps140 c→adp c+h c+pi c+ps140 p, encoded by NP_217454.
- photon650 e Photon (640nm-660nm) [extracellular space] <=> photon650_e_Photon (640nm-660nm)_Z [outside]. photon650_e⇌, no gene assigned.
- pe140 c Phosphatidylethanolamine (ditetradecanoyl, n-C14:0) [cytosol] + atp c ATP C10H12N5O13P3 [cytosol] + h2o c H2O H2O [cytosol] => pi c Phosphate [cytosol] + adp c ADP C10H12N5O10P2 [cytosol] + h c H+ [cytosol] + pe140 p Phosphatidylethanolamine (ditetradecanoyl, n-C14:0) [periplasm]. atp c+h2o c+pe140 c→adp c+h c+pi c+pe140 p, encoded by NP_217454.
- pe160 c Phosphatidylethanolamine (dihexadecanoyl, n-C16:0) [cytosol] + atp c ATP C10H12N5O13P3 [cytosol] + h2o c H2O H2O [cytosol] => pi c Phosphate [cytosol] + adp c ADP C10H12N5O10P2 [cytosol] + h c H+ [cytosol] + pe160 p Phosphatidylethanolamine (dihexadecanoyl, n-C16:0) [periplasm]. atp c+h2o c+pe160 c→adp c+h c+pi c+pe160 p, encoded by NP_217454.
- ps160 c Phosphatidylserine (dihexadecanoyl, n-C16:0) [cytosol] + atp c ATP C10H12N5O13P3 [cytosol] + h2o c H2O H2O [cytosol] => pi c Phosphate [cytosol] + adp c ADP C10H12N5O10P2 [cytosol] + h c H+ [cytosol] + ps160 p Phosphatidylserine (dihexadecanoyl, n-C16:0) [periplasm]. atp c+h2o c+ps160 c→adp c+h c+pi c+ps160 p, encoded by NP_217454.
- photon470 e Photon (460nm-480nm) [extracellular space] <=> photon470_e_Photon (460nm-480nm)_Z [outside]. photon470_e⇌, no gene assigned.
- ttdcea e Tetradecenoate (n-C14:1) [extracellular space] => ttdcea_e_Tetradecenoate (n-C14:1)_C14H25O2 [outside]. ttdcea_e⇌, no gene assigned.
- ala L e L-Alanine [extracellular space] <=> ala L p L-Alanine [periplasm]. ala L e⇌ala L p, no gene assigned.
- ala L p L-Alanine [periplasm] + atp c ATP C10H12N5O13P3 [cytosol] + h2o c H2O H2O [cytosol] => pi c Phosphate [cytosol] + adp c ADP C10H12N5O10P2 [cytosol] + h c H+ [cytosol] + ala L c L-Alanine [cytosol]. atp c+h2o c+ala L p→adp c+ala L c+h c+pi c, no gene assigned.
- mn2 e Manganese [extracellular space] <=> mn2 p Manganese [periplasm]. mn2 e⇌mn2 p, no gene assigned.
- mn2 p Manganese [periplasm] + atp c ATP C10H12N5O13P3 [cytosol] + h2o c H2O H2O [cytosol] => pi c Phosphate [cytosol] + adp c ADP C10H12N5O10P2 [cytosol] + h c H+ [cytosol] + mn2 c Manganese [cytosol]. atp c+h2o c+mn2 p→adp c+h c+mn2 c+pi c (EC 3.6.3.35), no gene assigned.
- omclr e Outer Membrane Cytochrome c type reduced 1(low potential) [extracellular space] + ppc1o p Periplasmic cytochromes c type oxidized 1 [periplasm] => ppc1r p Perimplasmic cytochromes c type reduced 1 [periplasm] + omclo e Outer Membrane Cytochrome c type oxidized (low potential) [extracellular space]. omclr e+ppc1o p→omclo e+ppc1r p, no gene assigned.
- elcr e Cathode (reduced) [extracellular space] => elcr_e_Cathode (reduced)_X [outside]. elcr_e⇌, no gene assigned.
- fum e Fumarate [extracellular space] <=> fum p Fumarate [periplasm]. fum e⇌fum p, no gene assigned.
- u6 e Uranium(VI) [extracellular space] => u6 e Uranium(VI) U [outside]. u6_e⇌, no gene assigned.
- ser L e L-Serine [extracellular space] <=> ser L p L-Serine [periplasm]. ser L e⇌ser L p, no gene assigned.
- ser L p L-Serine [periplasm] + atp c ATP C10H12N5O13P3 [cytosol] + h2o c H2O H2O [cytosol] => pi c Phosphate [cytosol] + adp c ADP C10H12N5O10P2 [cytosol] + h c H+ [cytosol] + ser L c L-Serine [cytosol]. atp c+h2o c+ser L p→adp c+h c+pi c+ser L c, no gene assigned.
- na1 e Sodium [extracellular space] <=> na1 p Sodium [periplasm]. na1 e⇌na1 p, no gene assigned.
- cyanphy c Cyanophycin (multi-Larginyl-poli [L--aspartic acid]) polimer (n+2) [cytosol] => cyanphy_c_Cyanophycin (multi-Larginyl-poli [L--aspartic acid]) polimer (n+2)_C10H17N5O4R [outside]. cyanphy_c⇌, no gene assigned.
- ddca e Dodecanoate (n-C12:0) [extracellular space] => ddca_e_Dodecanoate (n-C12:0)_C12H23O2 [outside]. ddca_e⇌, no gene assigned.
- phycy c (3Z)-Phycocyanobilin [cytosol] + photon550 e Photon (540nm-560nm) [extracellular space] => phycy exc c Excited phycocyanin [cytosol]. phycy c+photon550 e→phycy exc c, no gene assigned.
- photon e Light [extracellular space] <=> photon u Light [thylakoid]. photon e⇌photon u, no gene assigned.
- 0.08 zeax c Zeaxanthin [cytosol] + photon490 e Photon (451 to 526 nm, blue/green) [extracellular space] + 0.92 caro c Beta-Carotene [cytosol] => 0.08 zeax exc c Zeaxanthin (excited) [cytosol] + 0.92 bcaro exc c Excited beta-carotene [cytosol]. 0.92caro c+0.08zeax c+photon490 e→0.92bcaro exc c+0.08zeax exc c, no gene assigned.
- photon450 e Photon (417 to 472 nm, indigo/blue) [extracellular space] <=> photon450_e_Photon (417 to 472 nm, indigo/blue)_Z [outside]. photon450_e⇌, no gene assigned.
- o2 u O2 O2 [thylakoid] <=> o2 c O2 O2 [cytosol]. o2 u⇌o2 c, no gene assigned.
- mal L e L-Malate [extracellular space] <=> mal L p L-Malate [periplasm]. mal L e⇌mal L p, no gene assigned.
- ala D p D-Alanine [periplasm] + atp c ATP C10H12N5O13P3 [cytosol] + h2o c H2O H2O [cytosol] => pi c Phosphate [cytosol] + adp c ADP C10H12N5O10P2 [cytosol] + h c H+ [cytosol] + ala D c D-Alanine [cytosol]. atp c+h2o c+ala D p→adp c+ala D c+h c+pi c, no gene assigned.
- pg120 c Phosphatidylglycerol (didodecanoyl, n-C12:0) [cytosol] + atp c ATP C10H12N5O13P3 [cytosol] + h2o c H2O H2O [cytosol] => pi c Phosphate [cytosol] + adp c ADP C10H12N5O10P2 [cytosol] + h c H+ [cytosol] + pg120 p Phosphatidylglycerol (didodecanoyl, n-C12:0) [periplasm]. atp c+h2o c+pg120 c→adp c+h c+pi c+pg120 p, encoded by NP_217454.
- pgp181 c Phosphatidylglycerophosphate (dioctadec-11-enoyl, n-C18:1) [cytosol] + atp c ATP C10H12N5O13P3 [cytosol] + h2o c H2O H2O [cytosol] => pi c Phosphate [cytosol] + adp c ADP C10H12N5O10P2 [cytosol] + h c H+ [cytosol] + pgp181 p Phosphatidylglycerophosphate (dioctadec-11-enoyl, n-C18:1) [periplasm]. atp c+h2o c+pgp181 c→adp c+h c+pi c+pgp181 p, encoded by NP_217454.
- ps120 c Phosphatidylserine (didodecanoyl, n-C12:0) [cytosol] + atp c ATP C10H12N5O13P3 [cytosol] + h2o c H2O H2O [cytosol] => pi c Phosphate [cytosol] + ps120 p Phosphatidylserine (didodecanoyl, n-C12:0) [periplasm] + adp c ADP C10H12N5O10P2 [cytosol] + h c H+ [cytosol]. atp c+h2o c+ps120 c→adp c+h c+pi c+ps120 p, encoded by NP_217454.
- LalaDgluMdap p L-alanine-D-glutamate-meso-2,6-diaminoheptanedioate [periplasm] + atp c ATP C10H12N5O13P3 [cytosol] + h2o c H2O H2O [cytosol] => pi c Phosphate [cytosol] + adp c ADP C10H12N5O10P2 [cytosol] + h c H+ [cytosol] + LalaDgluMdap c L-alanine-D-glutamate-meso-2,6-diaminoheptanedioate [cytosol]. atp c+h2o c+LalaDgluMdap p→LalaDgluMdap c+adp c+h c+pi c, no gene assigned.
- pe120 c Phosphatidylethanolamine (didodecanoyl, n-C12:0) [cytosol] + atp c ATP C10H12N5O13P3 [cytosol] + h2o c H2O H2O [cytosol] => pi c Phosphate [cytosol] + pe120 p Phosphatidylethanolamine (didodecanoyl, n-C12:0) [periplasm] + adp c ADP C10H12N5O10P2 [cytosol] + h c H+ [cytosol]. atp c+h2o c+pe120 c→adp c+h c+pi c+pe120 p, encoded by NP_217454.
- glcglyc e 2-(beta-D-Glucosyl)-sn-glycerol [extracellular space] <=> glcglyc p 2-(beta-D-Glucosyl)-sn-glycerol [periplasm]. glcglyc e⇌glcglyc p, no gene assigned.
- atp c ATP C10H12N5O13P3 [cytosol] + h2o c H2O H2O [cytosol] + glcglyc p 2-(beta-D-Glucosyl)-sn-glycerol [periplasm] => pi c Phosphate [cytosol] + adp c ADP C10H12N5O10P2 [cytosol] + h c H+ [cytosol] + glcglyc c 2-(beta-D-Glucosyl)-sn-glycerol [cytosol]. atp c+h2o c+glcglyc p→adp c+h c+pi c+glcglyc c, no gene assigned.
- cynt e Cyanate [extracellular space] => cynt e Cyanate CNO [outside]. cynt_e⇌, no gene assigned.
- cynt e Cyanate [extracellular space] <=> cynt p Cyanate [periplasm]. cynt e⇌cynt p, no gene assigned.
- 3pg x 3-Phospho-D-glycerate [peroxisome/glyoxysome] => 3pg c 3-Phospho-D-glycerate [cytosol]. 3pg x→3pg c, no gene assigned.
- akg e 2-Oxoglutarate [extracellular space] <=> akg p 2-Oxoglutarate [periplasm]. akg e⇌akg p, no gene assigned.
- 2 uaagmda c Undecaprenyl-diphospho-N-acetylmuramoyl-(N-acetylglucosamine)-L-ala-D-glu-meso-2,6-diaminopimeloyl-D-ala-D-ala [cytosol] => 2 h c H+ [cytosol] + murein5p5p p Two linked disacharide pentapeptide murein units (uncrosslinked, middle of chain) [periplasm] + 2 udcpdp c Undecaprenyl diphosphate [cytosol]. 2.0uaagmda c→2.0h c+2.0udcpdp c+murein5p5p p, encoded by NP_216087 or NP_217351.
- meoh e Methanol [extracellular space] <=> meoh p Methanol [periplasm]. meoh e⇌meoh p, no gene assigned.
- meoh p Methanol [periplasm] <=> meoh c Methanol [cytosol]. meoh p⇌meoh c, no gene assigned.
- ethso3 p Ethanesulfonate [periplasm] + atp c ATP C10H12N5O13P3 [cytosol] + h2o c H2O H2O [cytosol] => ethso3 c Ethanesulfonate [cytosol] + pi c Phosphate [cytosol] + adp c ADP C10H12N5O10P2 [cytosol] + h c H+ [cytosol]. atp c+h2o c+ethso3 p→adp c+ethso3 c+h c+pi c, no gene assigned.
- gln L e L-Glutamine [extracellular space] <=> gln L p L-Glutamine [periplasm]. gln L e⇌gln L p, no gene assigned.
- gln L p L-Glutamine [periplasm] + atp c ATP C10H12N5O13P3 [cytosol] + h2o c H2O H2O [cytosol] => pi c Phosphate [cytosol] + adp c ADP C10H12N5O10P2 [cytosol] + h c H+ [cytosol] + gln L c L-Glutamine [cytosol]. atp c+h2o c+gln L p→adp c+gln L c+h c+pi c (EC 3.6.3.21), no gene assigned.
- nh4 e Ammonium [extracellular space] <=> nh4 p Ammonium [periplasm]. nh4 e⇌nh4 p, no gene assigned.
- pi e Phosphate [extracellular space] <=> pi p Phosphate [periplasm]. pi e⇌pi p, no gene assigned.
- atp c ATP C10H12N5O13P3 [cytosol] + h2o c H2O H2O [cytosol] + pi p Phosphate [periplasm] => 2 pi c Phosphate [cytosol] + adp c ADP C10H12N5O10P2 [cytosol] + h c H+ [cytosol]. atp c+h2o c+pi p→adp c+h c+2.0pi c (EC 3.6.3.27), encoded by (NP_217978 and NP_217878 and NP_216361 and NP_217582 and NP_217015 and NP_214834 and NP_218185 and NP_215108 and NP_216247) or (NP_217978 and NP_217878 and NP_216361 and NP_217582 and NP_217015 and NP_214834 and NP_218185 and NP_216247).
- photon690 e Photon (680nm-700nm) [extracellular space] <=> photon690_e_Photon (680nm-700nm)_Z [outside]. photon690_e⇌, no gene assigned.
- photon430 e Photon (420nm-440nm) [extracellular space] <=> photon430_e_Photon (420nm-440nm)_Z [outside]. photon430_e⇌, no gene assigned.
- phycy c (3Z)-Phycocyanobilin [cytosol] + photon530 e Photon (520nm-540nm) [extracellular space] => phycy exc c Excited phycocyanin [cytosol]. phycy c+photon530 e→phycy exc c, no gene assigned.
- icolipacy_c_Inner core oligosaccharide lipid A (Synechococcus elongatus 7942) [cytosol] + atp c ATP C10H12N5O13P3 [cytosol] + h2o c H2O H2O [cytosol] => pi c Phosphate [cytosol] + adp c ADP C10H12N5O10P2 [cytosol] + h c H+ [cytosol] + icolipacy_p_Inner core oligosaccharide lipid A (Synechococcus elongatus 7942) [periplasm]. atp c+h2o c+icolipacy c→adp c+h c+pi c+icolipacy p, encoded by NP_215039 or NP_218408 or NP_217454.